AGORA2 Streptococcus pneumoniae SPN034156: Transport, extracellular
Organism: Streptococcus pneumoniae SPN034156
144 reactions and 117 genes.

- 4-Aminobenzoate [extracellular space] + H+ [extracellular space] => 4-Aminobenzoate [cytosol] + H+ [cytosol]. 4-aminobenzoic acid transport via proton symport, no gene assigned.
- Acetaldehyde [extracellular space] <=> Acetaldehyde [cytosol]. Acetaldehyde Reversible Transport, no gene assigned. MetaNetX MNXR95212.
- N-acetyl-D-glucosamine [extracellular space] + H+ [extracellular space] => N-acetyl-D-glucosamine [cytosol] + H+ [cytosol]. N-acetylglucosamine transport via proton symport irreversible, no gene assigned.
- N-acetyl-D-glucosamine [extracellular space] + Phosphoenolpyruvate [cytosol] => N-acetyl-D-glucosamine 6-phosphate(2-) [cytosol] + Pyruvate [cytosol]. N-Acetyl-D-glucosamine transport via PEP:Pyr PTS (EC 2.7.1.69), encoded by SPN034156_RS03080 and SPN034156_RS03080 and SPN034156_RS00755 and unknown gene. MetaNetX MNXR81468.
- N-acetylneuraminate [extracellular space] + ATP [cytosol] + H2O [cytosol] => N-acetylneuraminate [cytosol] + ADP [cytosol] + H+ [cytosol] + phosphate [cytosol]. N-acetylneuraminic acid uptake via ABC transporter, no gene assigned.
- Acetate [extracellular space] <=> Acetate [cytosol]. acetate transporter, no gene assigned.
- Adenine [extracellular space] + H+ [extracellular space] => Adenine [cytosol] + H+ [cytosol]. adenine transport in via proton symport, no gene assigned.
- L-alanyl-L-aspartate [extracellular space] + ATP [cytosol] + H2O [cytosol] => ADP [cytosol] + L-alanyl-L-aspartate [cytosol] + H+ [cytosol] + phosphate [cytosol]. L-alanyl-L-aspartate transport via ABC system, encoded by SPN034156_RS03970 or SPN034156_RS03980 or SPN034156_RS03975 or (SPN034156_RS03990 or SPN034156_RS11595 or SPN034156_RS10045 or SPN034156_RS02300). MetaNetX MNXR66728.
- L-alanyl-L-glutamine [extracellular space] + ATP [cytosol] + H2O [cytosol] => ADP [cytosol] + L-alanyl-L-glutamine [cytosol] + H+ [cytosol] + phosphate [cytosol]. L-alanyl-L-glutamine transport via ABC system, encoded by SPN034156_RS03970 or SPN034156_RS03980 or SPN034156_RS03975 or (SPN034156_RS11595 or SPN034156_RS03990 or SPN034156_RS02300 or SPN034156_RS10045). MetaNetX MNXR66733.
- L-alanyl-L-glutamate [extracellular space] + ATP [cytosol] + H2O [cytosol] => ADP [cytosol] + L-alanyl-L-glutamate [cytosol] + H+ [cytosol] + phosphate [cytosol]. L-alanyl-L-glutamate transport via ABC system, encoded by SPN034156_RS03970 or SPN034156_RS03980 or SPN034156_RS03975 or (SPN034156_RS11595 or SPN034156_RS03990 or SPN034156_RS02300 or SPN034156_RS10045). MetaNetX MNXR27782.
- L-alanylglycine [extracellular space] + ATP [cytosol] + H2O [cytosol] => ADP [cytosol] + L-alanylglycine [cytosol] + H+ [cytosol] + phosphate [cytosol]. L-alanylglycine transport via ABC system, encoded by SPN034156_RS03970 or SPN034156_RS03980 or SPN034156_RS03975 or (SPN034156_RS10045 or SPN034156_RS02300 or SPN034156_RS03990 or SPN034156_RS11595). MetaNetX MNXR66734.
- L-alanyl-L-histidine [extracellular space] + ATP [cytosol] + H2O [cytosol] => ADP [cytosol] + L-alanyl-L-histidine [cytosol] + H+ [cytosol] + phosphate [cytosol]. L-alanyl-L-histidine transport via ABC system, encoded by SPN034156_RS03970 or SPN034156_RS03980 or SPN034156_RS03975 or (SPN034156_RS02300 or SPN034156_RS10045 or SPN034156_RS03990 or SPN034156_RS11595). MetaNetX MNXR66735.
- L-alanyl-L-leucine [extracellular space] + ATP [cytosol] + H2O [cytosol] => ADP [cytosol] + L-alanyl-L-leucine [cytosol] + H+ [cytosol] + phosphate [cytosol]. L-alanyl-L-leucine transport via ABC system, encoded by SPN034156_RS03970 or SPN034156_RS03980 or SPN034156_RS03975 or (SPN034156_RS02300 or SPN034156_RS10045 or SPN034156_RS11595 or SPN034156_RS03990). MetaNetX MNXR66736.
- L-alanyl-L-threonine [extracellular space] + ATP [cytosol] + H2O [cytosol] => ADP [cytosol] + L-alanyl-L-threonine [cytosol] + H+ [cytosol] + phosphate [cytosol]. L-alanyl-L-threonine transport via ABC system, encoded by SPN034156_RS03970 or SPN034156_RS03980 or SPN034156_RS03975 or (SPN034156_RS11595 or SPN034156_RS03990 or SPN034156_RS02300 or SPN034156_RS10045). MetaNetX MNXR79909.
- L-alanine [extracellular space] + H+ [extracellular space] <=> L-alanine [cytosol] + H+ [cytosol]. L-Alanine Reversible Transport via Proton Symport, no gene assigned. MetaNetX MNXR95704.
- Arbutin [extracellular space] + Phosphoenolpyruvate [cytosol] => Arbutin 6-phosphate [cytosol] + Pyruvate [cytosol]. arbutin transport via PEP:Pyr PTS, encoded by SPN034156_RS08775 and unknown gene and SPN034156_RS00755 and SPN034156_RS08775 and SPN034156_RS08775. MetaNetX MNXR27756.
- L-arabinose [extracellular space] + ATP [cytosol] + H2O [cytosol] => ADP [cytosol] + L-arabinose [cytosol] + H+ [cytosol] + phosphate [cytosol]. L-arabinose transport via ABC system (EC 3.6.3.17), encoded by ((SPN034156_RS03535 or SPN034156_RS04005) and (SPN034156_RS04010 or SPN034156_RS06665) and SPN034156_RS04015) or SPN034156_RS02565. MetaNetX MNXR774.
- L-arginine [extracellular space] + H+ [extracellular space] => L-arginine [cytosol] + H+ [cytosol]. L arginine transport in via proton symport, no gene assigned. MetaNetX MNXR786.
- L-arginine [extracellular space] + Ornithine [cytosol] <=> L-arginine [cytosol] + Ornithine [extracellular space]. Y+Lat2 Utilized Transport, encoded by 869303.3.1134.peg. MetaNetX MNXR30738.
- L-asparagine [extracellular space] + H+ [extracellular space] <=> L-asparagine [cytosol] + H+ [cytosol]. L-asparagine reversible transport via proton symport, no gene assigned. MetaNetX MNXR849.
- L-aspartate [extracellular space] + H+ [extracellular space] <=> L-aspartate [cytosol] + H+ [cytosol]. L-aspartate reversible transport via proton symport, no gene assigned. MetaNetX MNXR873.
- ATP [cytosol] + Biotin [extracellular space] + H2O [cytosol] => ADP [cytosol] + Biotin [cytosol] + H+ [cytosol] + phosphate [cytosol]. Biotin transport via ABC system, encoded by 869303.3.2032_16.peg. MetaNetX MNXR27598.
- calcium(2+) [extracellular space] + H+ [cytosol] => calcium(2+) [cytosol] + H+ [extracellular space]. Calcium transport via proton antiport, irreversible, no gene assigned. MetaNetX MNXR1036.
- ATP [cytosol] + Cadmium [cytosol] + H2O [cytosol] => ADP [cytosol] + Cadmium [extracellular space] + H+ [cytosol] + phosphate [cytosol]. cadmium transport out via ABC system (EC 3.6.3.3, 3.6.3.46), encoded by SPN034156_RS05285 or SPN034156_RS09455. MetaNetX MNXR19981.
- Cadmium [cytosol] + H+ [extracellular space] + potassium [extracellular space] <=> Cadmium [extracellular space] + H+ [cytosol] + potassium [cytosol]. cadmium transport out via antiport, reversible, encoded by SPN034156_RS03810. MetaNetX MNXR79902.
- potassium [extracellular space] <=> potassium [cytosol]. potassium transport via uniport reversible (facilitated diffusion), no gene assigned. MetaNetX MNXR3189.
- H+ [extracellular space] + potassium [cytosol] => H+ [cytosol] + potassium [extracellular space]. potassium proton antiporter irreversible, encoded by (SPN034156_RS08370 or SPN034156_RS06605) or (SPN034156_RS08375 or SPN034156_RS06610).
- H+ [extracellular space] + potassium [extracellular space] + Zinc [cytosol] <=> H+ [cytosol] + potassium [cytosol] + Zinc [extracellular space]. Zinc transport out via antiport, encoded by SPN034156_RS03810. MetaNetX MNXR27629.
- ATP [cytosol] + H2O [cytosol] + Zinc [extracellular space] => ADP [cytosol] + H+ [cytosol] + phosphate [cytosol] + Zinc [cytosol]. zinc transport via ABC system (EC 3.6.3.5), encoded by SPN034156_RS05620 and unknown gene and SPN034156_RS05615. MetaNetX MNXR5385.
- cellobiose [extracellular space] + Phosphoenolpyruvate [cytosol] => 6-Phospho-beta-D-glucosyl-(1,4)-D-glucose [cytosol] + Pyruvate [cytosol]. cellobiose transport via PEPPyr PTS, encoded by ((SPN034156_RS04830 or SPN034156_RS07415 or SPN034156_RS07675) and (SPN034156_RS08345 or SPN034156_RS07685 or SPN034156_RS04820 or SPN034156_RS07425)) or (SPN034156_RS07420 or SPN034156_RS07665 or SPN034156_RS04825). MetaNetX MNXR66727.
- ATP [cytosol] + L-cysteinylglycine [extracellular space] + H2O [cytosol] => ADP [cytosol] + L-cysteinylglycine [cytosol] + H+ [cytosol] + phosphate [cytosol]. L-cysteinylglycine transport via ABC system, encoded by SPN034156_RS03970 or SPN034156_RS03980 or SPN034156_RS03975 or (SPN034156_RS10045 or SPN034156_RS02300 or SPN034156_RS11595 or SPN034156_RS03990). MetaNetX MNXR1130.
- CO2 [extracellular space] <=> CO2 [cytosol]. CO2 Transporter via Diffusion, no gene assigned. MetaNetX MNXR96810.
- Co2+ [cytosol] <=> Co2+ [extracellular space]. cobalt transport in/out via permease (no H+), encoded by SPN034156_RS07115 or SPN034156_RS03405. MetaNetX MNXR82021.
- ATP [cytosol] + L-cysteine [extracellular space] + H2O [cytosol] => ADP [cytosol] + L-cysteine [cytosol] + H+ [cytosol] + phosphate [cytosol]. L-cysteine transport via ABC system (EC 3.6.3.21), encoded by 869303.3.1449_19.peg or 869303.3.1875_19.peg or 869303.3.435_20.peg. MetaNetX MNXR1366.
- meso-2,6-Diaminoheptanedioate [extracellular space] + ATP [cytosol] + H2O [cytosol] => meso-2,6-Diaminoheptanedioate [cytosol] + ADP [cytosol] + H+ [cytosol] + phosphate [cytosol]. M-diaminopimelic acid ABC transport, no gene assigned. MetaNetX MNXR1433.
- ATP [cytosol] + Gemcitabine [extracellular space] + H2O [cytosol] => ADP [cytosol] + Gemcitabine [cytosol] + H+ [cytosol] + phosphate [cytosol]. Gemcitabine (2,2-difluorodeoxycytidine) Purine nucleoside ABC transporter, encoded by 869303.3.2092_23.peg or 869303.3.2093_24.peg or 869303.3.2094_25.peg.
- 2,2-Difluorodeoxyuridine [cytosol] => 2,2-Difluorodeoxyuridine [extracellular space]. 2,2-Difluorodeoxyuridine export, encoded by 869303.3.2092_23.peg or 869303.3.2093_24.peg or 869303.3.2094_25.peg.
- Dephospho-CoA [extracellular space] + 2 H+ [extracellular space] <=> Dephospho-CoA [cytosol] + 2 H+ [cytosol]. dpcoa[c] transporter, no gene assigned. MetaNetX MNXR30189.
- Ethanol [extracellular space] + H+ [extracellular space] <=> Ethanol [cytosol] + H+ [cytosol]. ethanol reversible transport via proton symport, no gene assigned.
- ATP [cytosol] + Fe2+ [extracellular space] + H2O [cytosol] => ADP [cytosol] + Fe2+ [cytosol] + H+ [cytosol] + phosphate [cytosol]. iron (II) transport via ABC system, no gene assigned. MetaNetX MNXR2211.
- ATP [cytosol] + Fe3+ [extracellular space] + H2O [cytosol] => ADP [cytosol] + Fe3+ [cytosol] + H+ [cytosol] + phosphate [cytosol]. iron (III) transport via ABC system (EC 3.6.3.30), no gene assigned. MetaNetX MNXR2227.
- ATP [cytosol] + Folate [cytosol] + H2O [cytosol] => ADP [cytosol] + Folate [extracellular space] + H+ [cytosol] + phosphate [cytosol]. Folate Transport by ABCa11, encoded by 869303.3.1209_27.peg or 869303.3.1210_27.peg.
- Formate [extracellular space] <=> Formate [cytosol]. formate transport via diffusion, no gene assigned.
- D-Fructose [extracellular space] + Phosphoenolpyruvate [cytosol] => D-Fructose 1-phosphate [cytosol] + Pyruvate [cytosol]. D-fructose transport via PEP:Pyr PTS, encoded by (SPN034156_RS10170 or SPN034156_RS02755) and (SPN034156_RS10170 or SPN034156_RS02755) and (SPN034156_RS02755 or SPN034156_RS10170) and SPN034156_RS00755 and unknown gene. MetaNetX MNXR82881.
- D-Fructose [extracellular space] <=> D-Fructose [cytosol]. Transport of D-Fructose via Uniport, no gene assigned. MetaNetX MNXR99663.
- galactitol [extracellular space] + Phosphoenolpyruvate [cytosol] => Galactitol 1-phosphate [cytosol] + Pyruvate [cytosol]. Galactitol transport via PEP:Pyr PTS, encoded by unknown genes and SPN034156_RS00755. MetaNetX MNXR2532.
- ATP [cytosol] + D-Galactose [extracellular space] + H2O [cytosol] => ADP [cytosol] + D-Galactose [cytosol] + H+ [cytosol] + phosphate [cytosol]. D-galactose transport via ABC system (EC 3.6.3.17), no gene assigned. MetaNetX MNXR50923.
- D-Glucosamine [extracellular space] + Phosphoenolpyruvate [cytosol] => D-Glucosamine 6-phosphate [cytosol] + Pyruvate [cytosol]. D-glucosamine transport via PEP:Pyr PTS, encoded by unknown gene and SPN034156_RS00755. MetaNetX MNXR2545.
- glycolaldehyde [extracellular space] <=> glycolaldehyde [cytosol]. Glycoaldehydye reversible transport, no gene assigned. MetaNetX MNXR2566.
- D-glucuronate [extracellular space] + H+ [extracellular space] <=> D-glucuronate [cytosol] + H+ [cytosol]. glucuronate transport in via proton symport, no gene assigned. MetaNetX MNXR2684.
- ATP [cytosol] + D-glucose [extracellular space] + H2O [cytosol] => ADP [cytosol] + D-glucose [cytosol] + H+ [cytosol] + phosphate [cytosol]. D-glucose transport via ABC system (EC 3.6.3.17), encoded by ((SPN034156_RS03535 or SPN034156_RS04005) and (SPN034156_RS04010 or SPN034156_RS06665) and SPN034156_RS04015) or SPN034156_RS02565. MetaNetX MNXR93922.
- D-glucose [extracellular space] + Phosphoenolpyruvate [cytosol] => D-Glucose 6-phosphate [cytosol] + Pyruvate [cytosol]. D-glucose transport via PEP:Pyr PTS, encoded by unknown genes and SPN034156_RS00755 and unknown genes or (SPN034156_RS09590 and SPN034156_RS09590). MetaNetX MNXR93928.
- L-glutamate [extracellular space] + H+ [extracellular space] <=> L-glutamate [cytosol] + H+ [cytosol]. L-glutamate transport via proton symport, reversible, no gene assigned. MetaNetX MNXR31615.
- ATP [cytosol] + Glycyl-L-asparagine [extracellular space] + H2O [cytosol] => ADP [cytosol] + Glycyl-L-asparagine [cytosol] + H+ [cytosol] + phosphate [cytosol]. Glycyl-L-asparagine transport via ABC system, encoded by SPN034156_RS03970 or SPN034156_RS03980 or SPN034156_RS03975 or (SPN034156_RS02300 or SPN034156_RS10045 or SPN034156_RS11595 or SPN034156_RS03990). MetaNetX MNXR66738.
- ATP [cytosol] + Glycyl-L-aspartate [extracellular space] + H2O [cytosol] => ADP [cytosol] + Glycyl-L-aspartate [cytosol] + H+ [cytosol] + phosphate [cytosol]. Glycyl-L-aspartate transport via ABC system, encoded by SPN034156_RS03970 or SPN034156_RS03980 or SPN034156_RS03975 or (SPN034156_RS10045 or SPN034156_RS02300 or SPN034156_RS11595 or SPN034156_RS03990). MetaNetX MNXR66732.
- ATP [cytosol] + glycine betaine [extracellular space] + H2O [cytosol] => ADP [cytosol] + glycine betaine [cytosol] + H+ [cytosol] + phosphate [cytosol]. Glycine betaine transport via ABC system, encoded by SPN034156_RS03830 or SPN034156_RS03825. MetaNetX MNXR2744.
- ATP [cytosol] + Gly-Cys [extracellular space] + H2O [cytosol] => ADP [cytosol] + Gly-Cys [cytosol] + H+ [cytosol] + phosphate [cytosol]. Gly-Cys ABC transporter, encoded by SPN034156_RS03970 or SPN034156_RS03980 or SPN034156_RS03975 or (SPN034156_RS11595 or SPN034156_RS03990 or SPN034156_RS02300 or SPN034156_RS10045). MetaNetX MNXR29608.
- Glycerol [cytosol] <=> Glycerol [extracellular space]. Glycerol Transport via Channel, encoded by SPN034156_RS05675. MetaNetX MNXR100343.
- ATP [cytosol] + Glycyl-L-glutamine [extracellular space] + H2O [cytosol] => ADP [cytosol] + Glycyl-L-glutamine [cytosol] + H+ [cytosol] + phosphate [cytosol]. Glycyl-L-glutamine transport via ABC system, encoded by SPN034156_RS03970 or SPN034156_RS03980 or SPN034156_RS03975 or (SPN034156_RS10045 or SPN034156_RS02300 or SPN034156_RS03990 or SPN034156_RS11595). MetaNetX MNXR66739.
- ATP [cytosol] + Glycyl-L-glutamate [extracellular space] + H2O [cytosol] => ADP [cytosol] + Glycyl-L-glutamate [cytosol] + H+ [cytosol] + phosphate [cytosol]. Glycyl-L-glutamate transport via ABC system, encoded by SPN034156_RS03970 or SPN034156_RS03980 or SPN034156_RS03975 or (SPN034156_RS10045 or SPN034156_RS02300 or SPN034156_RS11595 or SPN034156_RS03990). MetaNetX MNXR66729.
- Glycylleucine [extracellular space] + H+ [extracellular space] => Glycylleucine [cytosol] + H+ [cytosol]. Transport of Glycylleucine by the Apical Pept1 Amino Acid Transporters, encoded by SPN034156_RS03970 or SPN034156_RS03980 or SPN034156_RS03975 or (SPN034156_RS03990 or SPN034156_RS11595 or SPN034156_RS02300 or SPN034156_RS10045). MetaNetX MNXR100350.
- ATP [cytosol] + Glycyl-L-methionine [extracellular space] + H2O [cytosol] => ADP [cytosol] + Glycyl-L-methionine [cytosol] + H+ [cytosol] + phosphate [cytosol]. Glycyl-L-methionine transport via ABC system, encoded by SPN034156_RS03970 or SPN034156_RS03980 or SPN034156_RS03975 or (SPN034156_RS02300 or SPN034156_RS10045 or SPN034156_RS03990 or SPN034156_RS11595). MetaNetX MNXR66730.
- ATP [cytosol] + Glycylphenylalanine [extracellular space] + H2O [cytosol] => ADP [cytosol] + Glycylphenylalanine [cytosol] + H+ [cytosol] + phosphate [cytosol]. Glycyl-L-phenylalanine transport via ABC system, encoded by SPN034156_RS03970 or SPN034156_RS03980 or SPN034156_RS03975 or (SPN034156_RS10045 or SPN034156_RS02300 or SPN034156_RS03990 or SPN034156_RS11595). MetaNetX MNXR29610.
- ATP [cytosol] + Glycylproline [extracellular space] + H2O [cytosol] => ADP [cytosol] + Glycylproline [cytosol] + H+ [cytosol] + phosphate [cytosol]. Glycyl-L-proline transport via ABC system, encoded by SPN034156_RS03970 or SPN034156_RS03980 or SPN034156_RS03975 or (SPN034156_RS10045 or SPN034156_RS02300 or SPN034156_RS11595 or SPN034156_RS03990). MetaNetX MNXR27780.
- ATP [cytosol] + Glycyl-L-tyrosine [extracellular space] + H2O [cytosol] => ADP [cytosol] + Glycyl-L-tyrosine [cytosol] + H+ [cytosol] + phosphate [cytosol]. Glycyl-L-tyrosine transport via ABC system, encoded by SPN034156_RS03970 or SPN034156_RS03980 or SPN034156_RS03975 or (SPN034156_RS11595 or SPN034156_RS03990 or SPN034156_RS02300 or SPN034156_RS10045). MetaNetX MNXR29611.
- H2O [extracellular space] <=> H2O [cytosol]. H2O Transport via Diffusion, no gene assigned. MetaNetX MNXR98641.
- ATP [cytosol] + H2O [cytosol] + Protoheme [extracellular space] => ADP [cytosol] + H+ [cytosol] + Protoheme [cytosol] + phosphate [cytosol]. Heme transport via ABC system (EC 3.6.3.41), no gene assigned. MetaNetX MNXR76153.
- ATP [cytosol] + H2O [cytosol] + Hg2+ [cytosol] => ADP [cytosol] + H+ [cytosol] + Hg2+ [extracellular space] + phosphate [cytosol]. Mercury (Hg+2) ABC transporter, encoded by SPN034156_RS05285 or SPN034156_RS09455. MetaNetX MNXR2956.
- H+ [extracellular space] + L-histidine [extracellular space] <=> H+ [cytosol] + L-histidine [cytosol]. L-histidine reversible transport via proton symport, no gene assigned. MetaNetX MNXR2972.
- 4-Amino-5-hydroxymethyl-2-methylpyrimidine [extracellular space] + ATP [cytosol] + H2O [cytosol] => 4-Amino-5-hydroxymethyl-2-methylpyrimidine [cytosol] + ADP [cytosol] + H+ [cytosol] + phosphate [cytosol]. Hydroxymethylpyrimidine transport via ABC, encoded by 869303.3.1969_26.peg or 869303.3.1970_29.peg or 869303.3.1971_28.peg.
- ATP [cytosol] + H2O [cytosol] + L-isoleucine [extracellular space] => ADP [cytosol] + H+ [cytosol] + L-isoleucine [cytosol] + phosphate [cytosol]. L-isoleucine transport via ABC system, encoded by 869303.3.1998_22.peg or 869303.3.2000_23.peg or 869303.3.2001_26.peg or 869303.3.2002_25.peg or 869303.3.2003_24.peg. MetaNetX MNXR3094.
- L-isoleucine [extracellular space] <=> L-isoleucine [cytosol]. Transport of L-Isoleucine  via Diffusion, encoded by 869303.3.1447_29.peg. MetaNetX MNXR100824.
- H+ [extracellular space] + L-isoleucine [extracellular space] => H+ [cytosol] + L-isoleucine [cytosol]. L isoleucine transport in via proton symport, encoded by SPN034156_RS08995.
- L-isoleucine [extracellular space] + Sodium [extracellular space] => L-isoleucine [cytosol] + Sodium [cytosol]. Transport of L-Isoleucine  via Sodium Symport, encoded by 869303.3.1883_27.peg. MetaNetX MNXR100823.
- ATP [cytosol] + H2O [cytosol] + Chicory inulin [extracellular space] => ADP [cytosol] + H+ [cytosol] + Chicory inulin [cytosol] + phosphate [cytosol]. Inulin import through ABC transport system, no gene assigned.
- Lactose [extracellular space] + Phosphoenolpyruvate [cytosol] => Lactose 6-phosphate [cytosol] + Pyruvate [cytosol]. Lactose transport via PEP:Pyr PTS (EC 2.8.3.1), encoded by (SPN034156_RS08365 or SPN034156_RS00795) or (SPN034156_RS08355 or SPN034156_RS00800) or (SPN034156_RS08365 or SPN034156_RS00795). MetaNetX MNXR3198.
- ATP [cytosol] + H2O [cytosol] + L-leucine [extracellular space] => ADP [cytosol] + H+ [cytosol] + L-leucine [cytosol] + phosphate [cytosol]. L-leucine transport via ABC system, encoded by 869303.3.1998_22.peg or 869303.3.2000_23.peg or 869303.3.2001_26.peg or 869303.3.2002_25.peg or 869303.3.2003_24.peg. MetaNetX MNXR3222.
- H+ [extracellular space] + L-leucine [extracellular space] <=> H+ [cytosol] + L-leucine [cytosol]. L-leucine reversible transport via proton symport, encoded by SPN034156_RS08995. MetaNetX MNXR3223.
- L-leucine [extracellular space] + Sodium [extracellular space] => L-leucine [cytosol] + Sodium [cytosol]. Transport of L-Leucine via Sodium Symport, encoded by 869303.3.1883_27.peg. MetaNetX MNXR101056.
- H+ [extracellular space] + L-lysine [extracellular space] <=> H+ [cytosol] + L-lysine [cytosol]. L-lysine reversible transport via proton symport, encoded by 869303.3.1727_28.peg or 869303.3.1728_27.peg. MetaNetX MNXR3355.
- H+ [extracellular space] + L-lactate [extracellular space] <=> H+ [cytosol] + L-lactate [cytosol]. L-Lactate Reversible Transport via Proton Symport, no gene assigned. MetaNetX MNXR101277.
- ATP [cytosol] + H2O [cytosol] + Maltohexaose [extracellular space] => ADP [cytosol] + H+ [cytosol] + Maltohexaose [cytosol] + phosphate [cytosol]. maltohexaose transport via ABC system, encoded by SPN034156_RS05335 or SPN034156_RS05340 or SPN034156_RS05330. MetaNetX MNXR55687.
- ATP [cytosol] + H2O [cytosol] + maltotriose [extracellular space] => ADP [cytosol] + H+ [cytosol] + maltotriose [cytosol] + phosphate [cytosol]. Maltotriose transport via ABC system (EC 3.6.3), encoded by SPN034156_RS05335 and SPN034156_RS05330 and unknown gene and SPN034156_RS05340. MetaNetX MNXR55689.
- ATP [cytosol] + H2O [cytosol] + Maltose [extracellular space] => ADP [cytosol] + H+ [cytosol] + Maltose [cytosol] + phosphate [cytosol]. maltose transport via ABC system (EC 3.6.3.19), encoded by ((SPN034156_RS04005 or SPN034156_RS03535) and (SPN034156_RS04010 or SPN034156_RS06665) and SPN034156_RS04015) or SPN034156_RS02565 or (SPN034156_RS05340 and SPN034156_RS05335 and SPN034156_RS05330). MetaNetX MNXR3403.
- Maltose [extracellular space] + Phosphoenolpyruvate [cytosol] => Maltose 6-phosphate [cytosol] + Pyruvate [cytosol]. maltose transport via PEP:Pyr PTS, encoded by SPN034156_RS09590 and unknown gene and SPN034156_RS09590 and SPN034156_RS00755. MetaNetX MNXR3404.
- ATP [cytosol] + H2O [cytosol] + mannotriose (beta-1,4) [extracellular space] => ADP [cytosol] + H+ [cytosol] + mannotriose (beta-1,4) [cytosol] + phosphate [cytosol]. mannotriose transport via ABC transporter, no gene assigned.
- D-Mannose [extracellular space] + Phosphoenolpyruvate [cytosol] => D-Mannose 6-phosphate [cytosol] + Pyruvate [cytosol]. D-mannose transport via PEP:Pyr PTS, encoded by (SPN034156_RS05570 or SPN034156_RS07580) or (SPN034156_RS07590 and unknown gene and SPN034156_RS00755 and (SPN034156_RS07585 or SPN034156_RS05575) and SPN034156_RS07590). MetaNetX MNXR3429.
- ATP [cytosol] + H2O [cytosol] + L-methionyl-L-alanine [extracellular space] => ADP [cytosol] + H+ [cytosol] + L-methionyl-L-alanine [cytosol] + phosphate [cytosol]. L-methionyl-L-alanine transport via ABC system, encoded by SPN034156_RS03970 or SPN034156_RS03980 or SPN034156_RS03975 or (SPN034156_RS11595 or SPN034156_RS03990 or SPN034156_RS02300 or SPN034156_RS10045). MetaNetX MNXR79907.
- ATP [cytosol] + H2O [cytosol] + D-Methionine [extracellular space] => ADP [cytosol] + H+ [cytosol] + D-Methionine [cytosol] + phosphate [cytosol]. D-methionine transport via ABC system, encoded by SPN034156_RS07000 and unknown gene and SPN034156_RS07015. MetaNetX MNXR3489.
- ATP [cytosol] + H2O [cytosol] + L-Methionine Sulfoxide [extracellular space] => ADP [cytosol] + H+ [cytosol] + L-Methionine Sulfoxide [cytosol] + phosphate [cytosol]. L-methionine S-oxide transport via ABC system, encoded by SPN034156_RS07000 and unknown gene and SPN034156_RS07015. MetaNetX MNXR3496.
- ATP [cytosol] + H2O [cytosol] + L-methionine-R-sulfoxide [extracellular space] => ADP [cytosol] + H+ [cytosol] + L-methionine-R-sulfoxide [cytosol] + phosphate [cytosol]. L-methionine R-oxide transport via ABC system, encoded by unknown gene and SPN034156_RS07015 and SPN034156_RS07000. MetaNetX MNXR27805.
- ATP [cytosol] + H2O [cytosol] + L-methionine [extracellular space] => ADP [cytosol] + H+ [cytosol] + L-methionine [cytosol] + phosphate [cytosol]. L-methionine transport via ABC system, encoded by 869303.3.1450_25.peg or 869303.3.1453_24.peg or 869303.3.1749_26.peg or 869303.3.1751_27.peg or 869303.3.1752_28.peg or 869303.3.932_23.peg or 869303.3.961_23.peg. MetaNetX MNXR3503.
- Menaquinone 7 [extracellular space] => Menaquinone 7 [cytosol]. Menaquinone secretion (menaquinone 7), no gene assigned. MetaNetX MNXR80882.
- D-Mannitol [extracellular space] + Phosphoenolpyruvate [cytosol] => D-Mannitol 1-phosphate [cytosol] + Pyruvate [cytosol]. mannitol transport via PEP:Pyr PTS, encoded by unknown genes and SPN034156_RS00755 and unknown genes. MetaNetX MNXR38088.
- ATP [cytosol] + H2O [cytosol] + Mn2+ [extracellular space] => ADP [cytosol] + H+ [cytosol] + Mn2+ [cytosol] + phosphate [cytosol]. manganese transport via ABC system (EC 3.6.3.35), encoded by SPN034156_RS02905 and SPN034156_RS02900 and unknown gene and SPN034156_RS02910. MetaNetX MNXR19986.
- ATP [cytosol] + H2O [cytosol] + Nicotinate [extracellular space] => ADP [cytosol] + H+ [cytosol] + Nicotinate [cytosol] + phosphate [cytosol]. Nicotinic acid transport in via ABC transporter, encoded by 869303.3.220.peg.
- H+ [extracellular space] + Sodium [cytosol] <=> H+ [cytosol] + Sodium [extracellular space]. Sodium Proton Antiporter (H:Na Is 1:1), encoded by SPN034156_RS09145 or (unknown gene and SPN034156_RS09145). MetaNetX MNXR101803.
- H+ [cytosol] + Nicotinamide [cytosol] <=> H+ [extracellular space] + Nicotinamide [extracellular space]. Nicotinamide transport by proton symport reversible, no gene assigned. MetaNetX MNXR29121.
- Ammonium [extracellular space] <=> Ammonium [cytosol]. Transport of Ammonium ion (EC 3.2.1.18), no gene assigned. MetaNetX MNXR82602.
- NMN [extracellular space] => NMN [cytosol]. NMN permease, encoded by 869303.3.823_8.peg. MetaNetX MNXR3830.
- O2 [extracellular space] => O2 [cytosol]. O2 transport in via diffusion, no gene assigned.
- ATP [cytosol] + H2O [cytosol] + Lead [cytosol] => ADP [cytosol] + H+ [cytosol] + Lead [extracellular space] + phosphate [cytosol]. Lead (Pb+2) ABC transporter, encoded by SPN034156_RS09455 or SPN034156_RS05285. MetaNetX MNXR94339.
- ATP [cytosol] + H2O [cytosol] + phosphate [extracellular space] => ADP [cytosol] + H+ [cytosol] + 2 phosphate [cytosol]. phosphate transport via ABC system (EC 3.6.3.27), encoded by (SPN034156_RS01680 or SPN034156_RS05205) and (SPN034156_RS01670 or SPN034156_RS05215) and (SPN034156_RS05210 or SPN034156_RS01675) and (SPN034156_RS05220 or SPN034156_RS01660 or SPN034156_RS01665). MetaNetX MNXR4293.
- 3 Sodium [extracellular space] + phosphate [extracellular space] => 3 Sodium [cytosol] + phosphate [cytosol]. PIt7ir, encoded by SPN034156_RS08445.
- ATP [cytosol] + H2O [cytosol] + (R)-Pantothenate [extracellular space] => ADP [cytosol] + H+ [cytosol] + phosphate [cytosol] + (R)-Pantothenate [cytosol]. Pantothenate transport via ECF transporter, no gene assigned.
- ATP [cytosol] + H2O [cytosol] + L-proline [extracellular space] => ADP [cytosol] + H+ [cytosol] + phosphate [cytosol] + L-proline [cytosol]. L-proline transport via ABC system, encoded by SPN034156_RS03830 or SPN034156_RS03825. MetaNetX MNXR4453.
- ATP [cytosol] + H2O [cytosol] + Pyridoxine [extracellular space] => ADP [cytosol] + H+ [cytosol] + phosphate [cytosol] + Pyridoxine [cytosol]. Pyridoxine transport via ECF transporter, encoded by 869303.3.569_18.peg.
- ATP [cytosol] + H2O [cytosol] + Ubiquinone-8 [extracellular space] => ADP [cytosol] + H+ [cytosol] + phosphate [cytosol] + Ubiquinone-8 [cytosol]. Ubiquinone-8 uptake via ABC transporter, no gene assigned.
- ATP [cytosol] + H2O [cytosol] + Raffinose [extracellular space] => ADP [cytosol] + H+ [cytosol] + phosphate [cytosol] + Raffinose [cytosol]. raffinose transport via ABC system (import), no gene assigned.
- H+ [extracellular space] + Riboflavin [extracellular space] <=> H+ [cytosol] + Riboflavin [cytosol]. riboflavin transport in via proton symport reversible, encoded by SPN034156_RS08410. MetaNetX MNXR4624.
- ATP [cytosol] + H2O [cytosol] + Riboflavin [extracellular space] => ADP [cytosol] + H+ [cytosol] + phosphate [cytosol] + Riboflavin [cytosol]. Riboflavin Transport (ATP Dependent), encoded by 869303.3.1754.peg. MetaNetX MNXR104031.
- Phosphoenolpyruvate [cytosol] + Salicin [extracellular space] => Pyruvate [cytosol] + Salicin 6-phosphate [cytosol]. salicin transport via PEP:Pyr PTS, encoded by SPN034156_RS08775 and SPN034156_RS08775 and unknown gene and SPN034156_RS00755 and SPN034156_RS08775. MetaNetX MNXR55898.
- Phosphoenolpyruvate [cytosol] + D-glucitol [extracellular space] => Pyruvate [cytosol] + D-Sorbitol 6-phosphate [cytosol]. D sorbitol transport via PEPPyr PTS, encoded by SPN034156_RS00755 and unknown genes. MetaNetX MNXR4785.
- H+ [extracellular space] + sulfate [extracellular space] <=> H+ [cytosol] + sulfate [cytosol]. sulfate transport in via proton symport, no gene assigned. MetaNetX MNXR4870.
- ATP [cytosol] + H2O [cytosol] + Spermidine [extracellular space] => ADP [cytosol] + H+ [cytosol] + phosphate [cytosol] + Spermidine [cytosol]. spermidine transport via ABC system (EC 3.6.3.31), encoded by SPN034156_RS01625 and SPN034156_RS01620 and unknown gene and SPN034156_RS01610 and unknown genes and SPN034156_RS01615. MetaNetX MNXR29075.
- ATP [cytosol] + H2O [cytosol] + Stachyose [extracellular space] => ADP [cytosol] + H+ [cytosol] + phosphate [cytosol] + Stachyose [cytosol]. stachyose transport via ABC system (import), no gene assigned.
- H+ [extracellular space] + Succinate [extracellular space] <=> H+ [cytosol] + Succinate [cytosol]. succinate transport via proton symport, no gene assigned. MetaNetX MNXR4949.
- Phosphoenolpyruvate [cytosol] + Sucrose [extracellular space] => Pyruvate [cytosol] + Sucrose 6-phosphate [cytosol]. sucrose transport via PEP:Pyr PTS (EC 2.7.1.69), encoded by SPN034156_RS03260 and SPN034156_RS03260 and SPN034156_RS00755 and unknown gene. MetaNetX MNXR4963.
- ATP [cytosol] + H2O [cytosol] + Thiamin [extracellular space] => ADP [cytosol] + H+ [cytosol] + phosphate [cytosol] + Thiamin [cytosol]. thiamine transport via ABC system, encoded by 869303.3.1186_42.peg or 869303.3.1187_43.peg or 869303.3.1188_44.peg. MetaNetX MNXR5051.
- H+ [extracellular space] + L-threonine [extracellular space] <=> H+ [cytosol] + L-threonine [cytosol]. L-threonine reversible transport via proton symport, no gene assigned. MetaNetX MNXR5067.
- H+ [extracellular space] + Trimethylamine N-oxide [extracellular space] <=> H+ [cytosol] + Trimethylamine N-oxide [cytosol]. Trimethylamine N-oxide transport via proton symport, reversible, no gene assigned.
- H+ [extracellular space] + trimethylamine [extracellular space] <=> H+ [cytosol] + trimethylamine [cytosol]. Trimethylamine transport via proton symport, reversible, no gene assigned.
- Phosphoenolpyruvate [cytosol] + Trehalose [extracellular space] => Pyruvate [cytosol] + alpha,alpha-Trehalose 6-phosphate [cytosol]. trehalose transport via PEP:Pyr PTS (EC 2.7.1.69), encoded by SPN034156_RS03945 and SPN034156_RS03945 and unknown gene and SPN034156_RS00755. MetaNetX MNXR5126.
- H+ [extracellular space] + uracil [extracellular space] => H+ [cytosol] + uracil [cytosol]. uracil transport in via proton symport, encoded by SPN034156_RS01260.
- ATP [cytosol] + H2O [cytosol] + L-valine [extracellular space] => ADP [cytosol] + H+ [cytosol] + phosphate [cytosol] + L-valine [cytosol]. L-valine transport via ABC system, encoded by 869303.3.1998_22.peg or 869303.3.2000_23.peg or 869303.3.2001_26.peg or 869303.3.2002_25.peg or 869303.3.2003_24.peg. MetaNetX MNXR5322.
- L-valine [extracellular space] <=> L-valine [cytosol]. L-Valine Transport via Diffusion (Extracellular to Cytosol), encoded by 869303.3.1447_29.peg. MetaNetX MNXR105190.
- H+ [extracellular space] + L-valine [extracellular space] => H+ [cytosol] + L-valine [cytosol]. L valine transport in via proton symport, encoded by SPN034156_RS08995.
- Sodium [extracellular space] + L-valine [extracellular space] => Sodium [cytosol] + L-valine [cytosol]. L-Valine Transport in via Sodium Symport, encoded by 869303.3.1883_27.peg. MetaNetX MNXR105189.
- H+ [extracellular space] + Xanthine [extracellular space] => H+ [cytosol] + Xanthine [cytosol]. xanthine transport in via proton symport, encoded by 869303.3.812.peg.
- ATP [cytosol] + H2O [cytosol] + aldehydo-D-xylose [extracellular space] => ADP [cytosol] + H+ [cytosol] + phosphate [cytosol] + aldehydo-D-xylose [cytosol]. D-xylose transport via ABC system, no gene assigned. MetaNetX MNXR79874.
- formaldehyde [extracellular space] <=> formaldehyde [cytosol]. Free Diffusion, no gene assigned. MetaNetX MNXR99238.
- Chloride [extracellular space] <=> Chloride [cytosol]. Major Facilitator(MFS) TCDB:2.A.1.14.6, no gene assigned. MetaNetX MNXR1218.
- 7-Aminoclonazepam [extracellular space] <=> 7-Aminoclonazepam [cytosol]. 7-Aminoclonazepam transport, reversible, hypothetical reaction, no gene assigned.
- 7-Amino Nitrozepam [extracellular space] <=> 7-Amino Nitrozepam [cytosol]. 7-Amino Nitrozepam transport, reversible, hypothetical reaction, no gene assigned.
- Chloramphenicol [extracellular space] <=> Chloramphenicol [cytosol]. Chloramphenicol transport, reversible, hypothetical reaction, no gene assigned.
- Clonazepam [extracellular space] <=> Clonazepam [cytosol]. Clonazepam transport, reversible, hypothetical reaction, no gene assigned.
- Nitrosochloramphenicol [extracellular space] <=> Nitrosochloramphenicol [cytosol]. Nitrosochloramphenicol transport, reversible, hypothetical reaction, no gene assigned.
- Nitrazepam, Benzalin, Neozepam [extracellular space] <=> Nitrazepam, Benzalin, Neozepam [cytosol]. Nitrazepam transport, reversible, hypothetical reaction, no gene assigned.
- ATP [cytosol] + Cu2+ [extracellular space] + H2O [cytosol] => ADP [cytosol] + Cu2+ [cytosol] + H+ [cytosol] + phosphate [cytosol]. Copper transport via ABC system (EC 3.6.3.4), encoded by SPN034156_RS09455 or SPN034156_RS05285. MetaNetX MNXR19990.
- ATP [cytosol] + Cu2+ [cytosol] + H2O [cytosol] => ADP [cytosol] + Cu2+ [extracellular space] + H+ [cytosol] + phosphate [cytosol]. Copper export via ATPase (EC 3.6.3, 3.6.3.4), encoded by SPN034156_RS05285 or SPN034156_RS09455. MetaNetX MNXR19990.
- ATP [cytosol] + H2O [cytosol] + magnesium [extracellular space] => ADP [cytosol] + H+ [cytosol] + magnesium [cytosol] + phosphate [cytosol]. magnesium transport via ABC system (EC 3.6.3.2), no gene assigned. MetaNetX MNXR3513.
- magnesium [cytosol] <=> magnesium [extracellular space]. magnesium transport in/out via permease (no H+), encoded by SPN034156_RS03405 or SPN034156_RS07115. MetaNetX MNXR3516.
- ATP [cytosol] + H2O [cytosol] + Putrescine [extracellular space] => ADP [cytosol] + H+ [cytosol] + phosphate [cytosol] + Putrescine [cytosol]. Putrescine-ABC transport (EC 3.6.3.31), encoded by unknown gene and SPN034156_RS01620 and SPN034156_RS01610 and SPN034156_RS01625 and unknown gene and SPN034156_RS01615 and unknown gene. MetaNetX MNXR29076.
- Putrescine [cytosol] => Putrescine [extracellular space]. putrescine excretion (cytosol to extracellular), no gene assigned.

Genes: SPN034156_RS03080, SPN034156_RS00755, SPN034156_RS03970, SPN034156_RS03980, SPN034156_RS03975, SPN034156_RS03990, SPN034156_RS11595, SPN034156_RS10045, SPN034156_RS02300, SPN034156_RS08775, SPN034156_RS03535, SPN034156_RS04005, SPN034156_RS04010, SPN034156_RS06665, SPN034156_RS04015, SPN034156_RS02565, 869303.3.2032_16.peg, SPN034156_RS05285, SPN034156_RS09455, SPN034156_RS03810, SPN034156_RS04830, SPN034156_RS07415, SPN034156_RS07675, SPN034156_RS08345, SPN034156_RS07685, SPN034156_RS04820, SPN034156_RS07425, SPN034156_RS07420, SPN034156_RS07665, SPN034156_RS04825, SPN034156_RS07115, SPN034156_RS03405, 869303.3.1449_19.peg, 869303.3.1875_19.peg, 869303.3.435_20.peg, 869303.3.2092_23.peg, 869303.3.2093_24.peg, 869303.3.2094_25.peg, 869303.3.1209_27.peg, 869303.3.1210_27.peg, SPN034156_RS10170, SPN034156_RS02755, SPN034156_RS09590, SPN034156_RS03830, SPN034156_RS03825, SPN034156_RS05675, 869303.3.1969_26.peg, 869303.3.1970_29.peg, 869303.3.1971_28.peg, 869303.3.1998_22.peg, 869303.3.2000_23.peg, 869303.3.2001_26.peg, 869303.3.2002_25.peg, 869303.3.2003_24.peg, SPN034156_RS08995, 869303.3.1883_27.peg, 869303.3.1447_29.peg, SPN034156_RS08370, SPN034156_RS06605, SPN034156_RS08375, SPN034156_RS06610, SPN034156_RS08365, SPN034156_RS00795, SPN034156_RS08355, SPN034156_RS00800, 869303.3.1727_28.peg, 869303.3.1728_27.peg, SPN034156_RS05335, SPN034156_RS05340, SPN034156_RS05330, SPN034156_RS05570, SPN034156_RS07580, SPN034156_RS07590, SPN034156_RS07585, SPN034156_RS05575, SPN034156_RS07000, SPN034156_RS07015, 869303.3.1450_25.peg, 869303.3.1453_24.peg, 869303.3.1749_26.peg, 869303.3.1751_27.peg, 869303.3.1752_28.peg, 869303.3.932_23.peg, 869303.3.961_23.peg, SPN034156_RS02905, SPN034156_RS02900, SPN034156_RS02910, 869303.3.220.peg, SPN034156_RS09145, 869303.3.823_8.peg, SPN034156_RS01680, SPN034156_RS05205, SPN034156_RS01670, SPN034156_RS05215, SPN034156_RS05210, SPN034156_RS01675, SPN034156_RS05220, SPN034156_RS01660, SPN034156_RS01665, SPN034156_RS08445, SPN034156_RS01620, SPN034156_RS01610, SPN034156_RS01625, SPN034156_RS01615, 869303.3.569_18.peg, SPN034156_RS08410, 869303.3.1754.peg, SPN034156_RS03260, 869303.3.1186_42.peg, 869303.3.1187_43.peg, 869303.3.1188_44.peg, SPN034156_RS03945, SPN034156_RS01260, 869303.3.812.peg, SPN034156_RS05620, SPN034156_RS05615, 869303.3.1134.peg